Terpenoid backbone biosynthesis - Plantactinospora sp. KBS50
KEGG pathway plk00900
Organism: Plantactinospora sp. KBS50 (Prokaryotes > Bacteria > Actinomycetota > Plantactinospora)
Genes are placed on KEGG's reference pathway by orthology. The organism may not use every step.
Class: Metabolism > Metabolism of terpenoids and polyketides

C5 isoprenoid biosynthesis, non-mevalonate pathway (module M00096, complete in this genome):
Step 1: D-Glyceraldehyde 3-phosphate + Pyruvate <=> 1-Deoxy-D-xylulose 5-phosphate. Pyruvate + D-Glyceraldehyde 3-phosphate <=> 1-Deoxy-D-xylulose 5-phosphate + CO2 (R05636, EC 2.2.1.7). Catalysed by 1-deoxy-D-xylulose-5-phosphate synthase: dxs (CIK06_08220).
Step 2: 1-Deoxy-D-xylulose 5-phosphate => 2-C-Methyl-D-erythritol 4-phosphate. 2-C-Methyl-D-erythritol 4-phosphate + NADP+ <=> 1-Deoxy-D-xylulose 5-phosphate + NADPH + H+ (R05688, EC 1.1.1.267). Catalysed by 1-deoxy-D-xylulose-5-phosphate reductoisomerase: CIK06_07345.
Step 3: 2-C-Methyl-D-erythritol 4-phosphate => 4-(Cytidine 5'-diphospho)-2-C-methyl-D-erythritol. 2-C-Methyl-D-erythritol 4-phosphate + CTP <=> 4-(Cytidine 5'-diphospho)-2-C-methyl-D-erythritol + Diphosphate (R05633, EC 2.7.7.60). Catalysed by 2-C-methyl-D-erythritol 4-phosphate cytidylyltransferase: CIK06_26825.
Step 4: 4-(Cytidine 5'-diphospho)-2-C-methyl-D-erythritol => 2-Phospho-4-(cytidine 5'-diphospho)-2-C-methyl-D-erythritol. 4-(Cytidine 5'-diphospho)-2-C-methyl-D-erythritol + ATP <=> 2-Phospho-4-(cytidine 5'-diphospho)-2-C-methyl-D-erythritol + ADP (R05634, EC 2.7.1.148). Catalysed by 4-diphosphocytidyl-2-C-methyl-D-erythritol kinase: CIK06_03630.
Step 5: 2-Phospho-4-(cytidine 5'-diphospho)-2-C-methyl-D-erythritol => 2-C-Methyl-D-erythritol 2,4-cyclodiphosphate. 2-Phospho-4-(cytidine 5'-diphospho)-2-C-methyl-D-erythritol <=> 2-C-Methyl-D-erythritol 2,4-cyclodiphosphate + CMP (R05637, EC 4.6.1.12). Catalysed by 2-C-methyl-D-erythritol 2,4-cyclodiphosphate synthase: CIK06_26820.
Step 6: 2-C-Methyl-D-erythritol 2,4-cyclodiphosphate => 1-Hydroxy-2-methyl-2-butenyl 4-diphosphate. 2-C-Methyl-D-erythritol 2,4-cyclodiphosphate + 2 Reduced ferredoxin <=> 1-Hydroxy-2-methyl-2-butenyl 4-diphosphate + H2O + 2 Oxidized ferredoxin (R08689, EC 1.17.7.1). Catalysed by (E)-4-hydroxy-3-methylbut-2-enyl-diphosphate synthase: CIK06_07355. Alternatively: 1-Hydroxy-2-methyl-2-butenyl 4-diphosphate + H2O + Oxidized flavodoxin <=> 2-C-Methyl-D-erythritol 2,4-cyclodiphosphate + Reduced flavodoxin (R10859, EC 1.17.7.3). Catalysed by (E)-4-hydroxy-3-methylbut-2-enyl-diphosphate synthase: CIK06_07355.
Step 7: 1-Hydroxy-2-methyl-2-butenyl 4-diphosphate => Isopentenyl diphosphate. 1-Hydroxy-2-methyl-2-butenyl 4-diphosphate + 2 Reduced ferredoxin + 2 H+ <=> Isopentenyl diphosphate + 2 Oxidized ferredoxin + H2O (R05884, EC 1.17.7.4). Catalysed by 4-hydroxy-3-methylbut-2-en-1-yl diphosphate reductase: ispH (CIK06_14715), CIK06_24735.
Step 8: Isopentenyl diphosphate <=> Dimethylallyl diphosphate (R01123, EC 5.3.3.2). Catalysed by isopentenyl-diphosphate Delta-isomerase: CIK06_01120, CIK06_12495.

C10-C20 isoprenoid biosynthesis, bacteria (module M00364, complete in this genome):
Step 1: Dimethylallyl diphosphate + Isopentenyl diphosphate => Geranyl diphosphate. Dimethylallyl diphosphate + Isopentenyl diphosphate <=> Diphosphate + Geranyl diphosphate (R01658, EC 2.5.1.1). Catalysed by geranylgeranyl diphosphate synthase, type I: CIK06_01130, CIK06_14730, CIK06_20555, CIK06_21750.
Step 2: Geranyl diphosphate + Isopentenyl diphosphate => trans,trans-Farnesyl diphosphate. Geranyl diphosphate + Isopentenyl diphosphate <=> Diphosphate + trans,trans-Farnesyl diphosphate (R02003, EC 2.5.1.10). Catalysed by geranylgeranyl diphosphate synthase, type I: CIK06_01130, CIK06_14730, CIK06_20555, CIK06_21750.
Step 3: trans,trans-Farnesyl diphosphate + Isopentenyl diphosphate => Geranylgeranyl diphosphate. trans,trans-Farnesyl diphosphate + Isopentenyl diphosphate <=> Diphosphate + Geranylgeranyl diphosphate (R02061, EC 2.5.1.29). Catalysed by geranylgeranyl diphosphate synthase, type I: CIK06_01130, CIK06_14730, CIK06_20555, CIK06_21750.

Further reactions:
  Acetyl-CoA <=> Acetoacetyl-CoA. 2 Acetyl-CoA <=> CoA + Acetoacetyl-CoA (R00238, EC 2.3.1.9). Catalysed by acetyl-CoA C-acetyltransferase: CIK06_00935, CIK06_04970, CIK06_23020.
  trans-Anhydromevalonate 5-phosphate => Isopentenyl phosphate. trans-Anhydromevalonate 5-phosphate <=> Isopentenyl phosphate + CO2 (R12895, EC 4.1.1.126). Catalysed by flavin prenyltransferase: CIK06_01840.
  Geranyl diphosphate + Isopentenyl diphosphate => 2-cis,6-trans-Farnesyl diphosphate. Geranyl diphosphate + Isopentenyl diphosphate <=> 2-cis,6-trans-Farnesyl diphosphate + Diphosphate (R08528, EC 2.5.1.68). Catalysed by short-chain Z-isoprenyl diphosphate synthase: uppS (CIK06_15115), CIK06_24810.
  2-cis,6-trans-Farnesyl diphosphate => trans,polycis-Polyprenyl diphosphate. 2-cis,6-trans-Farnesyl diphosphate + n Isopentenyl diphosphate <=> n Diphosphate + trans,polycis-Polyprenyl diphosphate (R09731, EC 2.5.1.88). Catalysed by trans,polycis-polyprenyl diphosphate synthase: CIK06_21945.
  1-Hydroxy-2-methyl-2-butenyl 4-diphosphate => Dimethylallyl diphosphate. Dimethylallyl diphosphate + 2 Oxidized ferredoxin + H2O <=> 1-Hydroxy-2-methyl-2-butenyl 4-diphosphate + 2 Reduced ferredoxin + 2 H+ (R08210, EC 1.17.7.4). Catalysed by 4-hydroxy-3-methylbut-2-en-1-yl diphosphate reductase: ispH, CIK06_24735.

Modules complete in this genome:
  C10-C20 isoprenoid biosynthesis, bacteria (M00364)
  C10-C20 isoprenoid biosynthesis, archaea (M00365)
  C5 isoprenoid biosynthesis, non-mevalonate pathway (M00096)
